EMBL GEMs Cellulosimicrobium cellulans PSBB019: Mannan Metabolism
Organism: Cellulosimicrobium cellulans PSBB019
3 reactions and 1 gene.
The model file names no subsystems; reactions are grouped by the subsystem or pathway that their identifiers have in BiGG, VMH, KEGG or MetaCyc, so a group may be only a fragment of its pathway.

1. Mannase
   H2O + Mannotetraose => D-Mannose + Mannotriose (beta-1,4)  (cytosol)
   Genes: WP_087469489.1

2. Mannase
   H2O + Mannotriose (beta-1,4) => D-Mannose + Mannobiose (beta-1,4)  (cytosol)
   Genes: WP_087469489.1

3. Mannase
   H2O + Mannobiose (beta-1,4) => 2 D-Mannose  (cytosol)
   Genes: WP_087469489.1